AGORA 1.03 Pyramidobacter piscolens W5455: Peptide metabolism
Organism: Pyramidobacter piscolens W5455
18 reactions and 4 genes.

1. Hydrolysis of L-alanyl-L-aspartate
   L-alanyl-L-aspartate + H2O <=> L-alanine + L-aspartate(1-)  (cytosol)
   Genes: g.1034.peg.657 or (g.1034.peg.2063 or g.1034.peg.154) or g.1034.peg.710

2. Hydrolysis of L-alanyl-L-glutamine
   L-alanyl-L-glutamine + H2O <=> L-alanine + L-glutamine  (cytosol)
   Genes: g.1034.peg.657 or (g.1034.peg.2063 or g.1034.peg.154) or g.1034.peg.710

3. Hydrolysis of L-alanyl-L-glutamate
   L-alanyl-L-glutamate + H2O <=> L-alanine + L-glutamate(1-)  (cytosol)
   Genes: g.1034.peg.657 or (g.1034.peg.2063 or g.1034.peg.154) or g.1034.peg.710

4. Hydrolysis of L-alanylglycine
   L-alanylglycine + H2O <=> L-alanine + Glycine  (cytosol)
   Genes: g.1034.peg.657 or (g.1034.peg.2063 or g.1034.peg.154) or g.1034.peg.710

5. Hydrolysis of L-alanyl-L-histidine
   L-alanyl-L-histidine + H2O <=> L-alanine + L-histidine  (cytosol)
   Genes: g.1034.peg.657 or (g.1034.peg.154 or g.1034.peg.2063) or g.1034.peg.710

6. Hydrolysis of L-alanyl-L-leucine
   L-alanyl-L-leucine + H2O <=> L-alanine + L-leucine  (cytosol)
   Genes: g.1034.peg.657 or (g.1034.peg.154 or g.1034.peg.2063) or g.1034.peg.710

7. Hydrolysis of L-alanyl-L-threonine
   L-alanyl-L-threonine + H2O <=> L-alanine + L-threonine  (cytosol)
   Genes: g.1034.peg.657 or (g.1034.peg.154 or g.1034.peg.2063) or g.1034.peg.710

8. Hydrolysis of L-methionyl-L-alanine
   H2O + L-methionyl-L-alanine <=> L-alanine + L-methionine  (cytosol)
   Genes: g.1034.peg.657 or (g.1034.peg.154 or g.1034.peg.2063) or g.1034.peg.710

9. Hydrolysis of Glycyl-L-methionine
   Glycyl-L-methionine + H2O <=> Glycine + L-methionine  (cytosol)
   Genes: g.1034.peg.657 or (g.1034.peg.2063 or g.1034.peg.154) or g.1034.peg.710

10. Hydrolysis of Glycyl-L-asparagine
   Glycyl-L-asparagine + H2O <=> L-asparagine + Glycine  (cytosol)
   Genes: g.1034.peg.657 or (g.1034.peg.2063 or g.1034.peg.154) or g.1034.peg.710

11. Hydrolysis of Glycyl-L-aspartate
   Glycyl-L-aspartate + H2O <=> L-aspartate(1-) + Glycine  (cytosol)
   Genes: g.1034.peg.657 or (g.1034.peg.154 or g.1034.peg.2063) or g.1034.peg.710

12. Hydrolysis of Glycyl-L-glutamine
   Glycyl-L-glutamine + H2O <=> L-glutamine + Glycine  (cytosol)
   Genes: g.1034.peg.657 or (g.1034.peg.2063 or g.1034.peg.154) or g.1034.peg.710

13. Hydrolysis of Glycyl-L-glutamate
   Glycyl-L-glutamate + H2O <=> L-glutamate(1-) + Glycine  (cytosol)
   Genes: g.1034.peg.657 or (g.1034.peg.2063 or g.1034.peg.154) or g.1034.peg.710

14. Hydrolysis of Glycylleucine, EC 3.4.11.2
   Glycylleucine + H2O <=> Glycine + L-leucine  (cytosol)
   Genes: g.1034.peg.657 or (g.1034.peg.154 or g.1034.peg.2063) or g.1034.peg.710

15. Hydrolysis of Glycylphenylalanine, EC 3.4.11.2, 3.4.13
   Glycylphenylalanine + H2O <=> Glycine + L-phenylalanine  (cytosol)
   Genes: g.1034.peg.657 or (g.1034.peg.2063 or g.1034.peg.154) or g.1034.peg.710

16. Hydrolysis of Prolylglycine, EC 3.4.13.18
   Glycylproline + H2O <=> Glycine + L-proline  (cytosol)
   Genes: g.1034.peg.657 or (g.1034.peg.2063 or g.1034.peg.154) or g.1034.peg.710

17. Hydrolysis of Glycyl-L-tyrosine
   Glycyl-L-tyrosine + H2O <=> Glycine + L-tyrosine  (cytosol)
   Genes: g.1034.peg.657 or (g.1034.peg.154 or g.1034.peg.2063) or g.1034.peg.710

18. Gly-Cys aminopeptidase
   Gly-Cys + H2O => L-cysteine + Glycine  (cytosol)
   Genes: g.1034.peg.657 or (g.1034.peg.154 or g.1034.peg.2063) or g.1034.peg.710

Genes: g.1034.peg.657, g.1034.peg.2063, g.1034.peg.154, g.1034.peg.710